# Biosynthesis of secondary metabolites - Mycobacterium sp. KMS (part 1 of 3)
KEGG pathway mkm01110
Organism: Mycobacterium sp. KMS (Prokaryotes > Bacteria > Actinomycetota > Mycobacterium)
Projected from a reference pathway through KEGG orthologs, so not all of it need apply to this organism.
Class: Organism

Valine/isoleucine biosynthesis, pyruvate => valine / 2-oxobutanoate => isoleucine (module M00019, complete in this genome)
(1) Pyruvate <=> (S)-2-Acetolactate. (S)-2-Acetolactate + CO2 <=> 2 Pyruvate (R00226, EC 2.2.1.6). Catalysed by acetolactate synthase I/II/III large subunit: Mkms_1952, Mkms_2982, Mkms_4483; acetolactate synthase I/III small subunit: Mkms_1953.
(2) (S)-2-Acetolactate <=> 3-Hydroxy-3-methyl-2-oxobutanoic acid (R05071, EC 1.1.1.86). Catalysed by ketol-acid reductoisomerase: Mkms_1954.
(3) 3-Hydroxy-3-methyl-2-oxobutanoic acid <=> (R)-2,3-Dihydroxy-3-methylbutanoate. (R)-2,3-Dihydroxy-3-methylbutanoate + NADP+ <=> 3-Hydroxy-3-methyl-2-oxobutanoic acid + NADPH + H+ (R04440, EC 1.1.1.86). Catalysed by ketol-acid reductoisomerase: Mkms_1954.
* Alternative to steps 2-3: (S)-2-Acetolactate => (R)-2,3-Dihydroxy-3-methylbutanoate. (R)-2,3-Dihydroxy-3-methylbutanoate + NADP+ <=> (S)-2-Acetolactate + NADPH + H+ (R04439, EC 1.1.1.86). Catalysed by ketol-acid reductoisomerase: Mkms_1954.
(4) (R)-2,3-Dihydroxy-3-methylbutanoate <=> 3-Methyl-2-oxobutanoic acid. (R)-2,3-Dihydroxy-3-methylbutanoate <=> 3-Methyl-2-oxobutanoic acid + H2O (R04441, EC 4.2.1.9). Catalysed by dihydroxy-acid dehydratase: Mkms_0155.
(5) 3-Methyl-2-oxobutanoic acid <=> L-Valine. L-Valine + 2-Oxoglutarate <=> 3-Methyl-2-oxobutanoic acid + L-Glutamate (R01214, EC 2.6.1.42). Catalysed by branched-chain amino acid aminotransferase: Mkms_3370.
(6) New starting compound: 2-Oxobutanoate <=> (S)-2-Aceto-2-hydroxybutanoate. Pyruvate + 2-Oxobutanoate <=> (S)-2-Aceto-2-hydroxybutanoate + CO2 (R08648, EC 2.2.1.6). Catalysed by acetolactate synthase I/II/III large subunit: Mkms_1952, Mkms_2982, Mkms_4483; acetolactate synthase I/III small subunit: Mkms_1953.
(7) (S)-2-Aceto-2-hydroxybutanoate <=> (R)-3-Hydroxy-3-methyl-2-oxopentanoate (R05069, EC 1.1.1.86). Catalysed by ketol-acid reductoisomerase: Mkms_1954.
(8) (R)-3-Hydroxy-3-methyl-2-oxopentanoate <=> (R)-2,3-Dihydroxy-3-methylpentanoate. (R)-2,3-Dihydroxy-3-methylpentanoate + NADP+ <=> (R)-3-Hydroxy-3-methyl-2-oxopentanoate + NADPH + H+ (R05068, EC 1.1.1.86). Catalysed by ketol-acid reductoisomerase: Mkms_1954.
(9) (R)-2,3-Dihydroxy-3-methylpentanoate <=> (S)-3-Methyl-2-oxopentanoic acid. (R)-2,3-Dihydroxy-3-methylpentanoate <=> (S)-3-Methyl-2-oxopentanoic acid + H2O (R05070, EC 4.2.1.9). Catalysed by dihydroxy-acid dehydratase: Mkms_0155.
(10) (S)-3-Methyl-2-oxopentanoic acid <=> L-Isoleucine. L-Isoleucine + 2-Oxoglutarate <=> (S)-3-Methyl-2-oxopentanoic acid + L-Glutamate (R02199, EC 2.6.1.42). Catalysed by branched-chain amino acid aminotransferase: Mkms_3370.

Histidine biosynthesis, PRPP => histidine (module M00026, complete in this genome)
(1) 5-Phospho-alpha-D-ribose 1-diphosphate <=> 1-(5-Phospho-D-ribosyl)-ATP. 1-(5-Phospho-D-ribosyl)-ATP + Diphosphate <=> ATP + 5-Phospho-alpha-D-ribose 1-diphosphate (R01071, EC 2.4.2.17). Catalysed by ATP phosphoribosyltransferase: Mkms_3207.
(2) 1-(5-Phospho-D-ribosyl)-ATP <=> Phosphoribosyl-AMP. 1-(5-Phospho-D-ribosyl)-ATP + H2O <=> Phosphoribosyl-AMP + Diphosphate (R04035, EC 3.6.1.31). Catalysed by phosphoribosyl-ATP pyrophosphohydrolase: Mkms_3208.
(3) Phosphoribosyl-AMP <=> 5-(5-Phospho-D-ribosylaminoformimino)-1-(5-phosphoribosyl)-imidazole-4-carboxamide. Phosphoribosyl-AMP + H2O <=> 5-(5-Phospho-D-ribosylaminoformimino)-1-(5-phosphoribosyl)-imidazole-4-carboxamide (R04037, EC 3.5.4.19). Catalysed by phosphoribosyl-AMP cyclohydrolase: Mkms_3115.
(4) 5-(5-Phospho-D-ribosylaminoformimino)-1-(5-phosphoribosyl)-imidazole-4-carboxamide <=> N-(5'-Phospho-D-1'-ribulosylformimino)-5-amino-1-(5''-phospho-D-ribosyl)-4-imidazolecarboxamide (R04640, EC 5.3.1.16). Catalysed by phosphoribosyl isomerase A: Mkms_3118.
(5) N-(5'-Phospho-D-1'-ribulosylformimino)-5-amino-1-(5''-phospho-D-ribosyl)-4-imidazolecarboxamide <=> D-erythro-1-(Imidazol-4-yl)glycerol 3-phosphate. N-(5'-Phospho-D-1'-ribulosylformimino)-5-amino-1-(5''-phospho-D-ribosyl)-4-imidazolecarboxamide + L-Glutamine <=> D-erythro-1-(Imidazol-4-yl)glycerol 3-phosphate + 1-(5'-Phosphoribosyl)-5-amino-4-imidazolecarboxamide + L-Glutamate (R04558, EC 4.3.2.10). Catalysed by imidazole glycerol-phosphate synthase subunit HisF: Mkms_3116; imidazole glycerol-phosphate synthase subunit HisH: Mkms_3119.
(6) D-erythro-1-(Imidazol-4-yl)glycerol 3-phosphate <=> 3-(Imidazol-4-yl)-2-oxopropyl phosphate. D-erythro-1-(Imidazol-4-yl)glycerol 3-phosphate <=> 3-(Imidazol-4-yl)-2-oxopropyl phosphate + H2O (R03457, EC 4.2.1.19). Catalysed by imidazoleglycerol-phosphate dehydratase: Mkms_3120.
(7) 3-(Imidazol-4-yl)-2-oxopropyl phosphate <=> L-Histidinol phosphate. L-Histidinol phosphate + 2-Oxoglutarate <=> 3-(Imidazol-4-yl)-2-oxopropyl phosphate + L-Glutamate (R03243, EC 2.6.1.9). Catalysed by histidinol-phosphate aminotransferase: Mkms_2979, Mkms_3121, Mkms_3407, Mkms_5070.
(8) L-Histidinol phosphate <=> L-Histidinol. L-Histidinol phosphate + H2O <=> L-Histidinol + Orthophosphate (R03013, EC 3.1.3.15). Catalysed by histidinol-phosphatase: Mkms_1629.
(9) L-Histidinol <=> L-Histidinal. L-Histidinol + NAD+ <=> L-Histidinal + NADH + H+ (R03012, EC 1.1.1.23). Catalysed by histidinol dehydrogenase: Mkms_3122.
(10) L-Histidinal <=> L-Histidine. L-Histidinal + H2O + NAD+ <=> L-Histidine + NADH + H+ (R01163, EC 1.1.1.23). Catalysed by histidinol dehydrogenase: Mkms_3122.

C5 isoprenoid biosynthesis, non-mevalonate pathway (module M00096, complete in this genome)
(1) D-Glyceraldehyde 3-phosphate + Pyruvate <=> 1-Deoxy-D-xylulose 5-phosphate. Pyruvate + D-Glyceraldehyde 3-phosphate <=> 1-Deoxy-D-xylulose 5-phosphate + CO2 (R05636, EC 2.2.1.7). Catalysed by 1-deoxy-D-xylulose-5-phosphate synthase: Mkms_2254.
(2) 1-Deoxy-D-xylulose 5-phosphate <=> 2-C-Methyl-D-erythritol 4-phosphate. 2-C-Methyl-D-erythritol 4-phosphate + NADP+ <=> 1-Deoxy-D-xylulose 5-phosphate + NADPH + H+ (R05688, EC 1.1.1.267). Catalysed by 1-deoxy-D-xylulose-5-phosphate reductoisomerase: Mkms_2088.
(3) 2-C-Methyl-D-erythritol 4-phosphate <=> 4-(Cytidine 5'-diphospho)-2-C-methyl-D-erythritol. 2-C-Methyl-D-erythritol 4-phosphate + CTP <=> 4-(Cytidine 5'-diphospho)-2-C-methyl-D-erythritol + Diphosphate (R05633, EC 2.7.7.60). Catalysed by 2-C-methyl-D-erythritol 4-phosphate cytidylyltransferase: Mkms_4825.
(4) 4-(Cytidine 5'-diphospho)-2-C-methyl-D-erythritol <=> 2-Phospho-4-(cytidine 5'-diphospho)-2-C-methyl-D-erythritol. 4-(Cytidine 5'-diphospho)-2-C-methyl-D-erythritol + ATP <=> 2-Phospho-4-(cytidine 5'-diphospho)-2-C-methyl-D-erythritol + ADP (R05634, EC 2.7.1.148). Catalysed by 4-diphosphocytidyl-2-C-methyl-D-erythritol kinase: Mkms_4348.
(5) 2-Phospho-4-(cytidine 5'-diphospho)-2-C-methyl-D-erythritol <=> 2-C-Methyl-D-erythritol 2,4-cyclodiphosphate. 2-Phospho-4-(cytidine 5'-diphospho)-2-C-methyl-D-erythritol <=> 2-C-Methyl-D-erythritol 2,4-cyclodiphosphate + CMP (R05637, EC 4.6.1.12). Catalysed by 2-C-methyl-D-erythritol 2,4-cyclodiphosphate synthase: Mkms_4824.
(6) 2-C-Methyl-D-erythritol 2,4-cyclodiphosphate <=> 1-Hydroxy-2-methyl-2-butenyl 4-diphosphate. 2-C-Methyl-D-erythritol 2,4-cyclodiphosphate + 2 Reduced ferredoxin <=> 1-Hydroxy-2-methyl-2-butenyl 4-diphosphate + H2O + 2 Oxidized ferredoxin (R08689, EC 1.17.7.1). Catalysed by (E)-4-hydroxy-3-methylbut-2-enyl-diphosphate synthase: Mkms_2090. Alternatively: 1-Hydroxy-2-methyl-2-butenyl 4-diphosphate + H2O + Oxidized flavodoxin <=> 2-C-Methyl-D-erythritol 2,4-cyclodiphosphate + Reduced flavodoxin (R10859, EC 1.17.7.3). Catalysed by (E)-4-hydroxy-3-methylbut-2-enyl-diphosphate synthase: Mkms_2090.
(7) 1-Hydroxy-2-methyl-2-butenyl 4-diphosphate <=> Isopentenyl diphosphate. 1-Hydroxy-2-methyl-2-butenyl 4-diphosphate + 2 Reduced ferredoxin + 2 H+ <=> Isopentenyl diphosphate + 2 Oxidized ferredoxin + H2O (R05884, EC 1.17.7.4). Catalysed by 4-hydroxy-3-methylbut-2-en-1-yl diphosphate reductase: Mkms_4181.
(8) Isopentenyl diphosphate <=> Dimethylallyl diphosphate (R01123, EC 5.3.3.2). Catalysed by isopentenyl-diphosphate Delta-isomerase: Mkms_2000.

Siroheme biosynthesis, glutamyl-tRNA => siroheme (module M00846, complete in this genome)
(1) L-Glutamyl-tRNA(Glu) <=> (S)-4-Amino-5-oxopentanoate. L-Glutamyl-tRNA(Glu) + NADPH + H+ <=> (S)-4-Amino-5-oxopentanoate + tRNA(Glu) + NADP+ (R04109, EC 1.2.1.70). Catalysed by glutamyl-tRNA reductase: Mkms_0689.
(2) (S)-4-Amino-5-oxopentanoate <=> 5-Aminolevulinate. 5-Aminolevulinate <=> (S)-4-Amino-5-oxopentanoate (R02272, EC 5.4.3.8). Catalysed by glutamate-1-semialdehyde 2,1-aminomutase: Mkms_0703.
(3) 5-Aminolevulinate <=> Porphobilinogen. 2 5-Aminolevulinate <=> Porphobilinogen + 2 H2O (R00036, EC 4.2.1.24). Catalysed by porphobilinogen synthase: Mkms_0692.
(4) Porphobilinogen <=> Hydroxymethylbilane. 4 Porphobilinogen + H2O <=> Hydroxymethylbilane + 4 Ammonia (R00084, EC 2.5.1.61). Catalysed by hydroxymethylbilane synthase: Mkms_0690.
(5) Hydroxymethylbilane <=> Uroporphyrinogen III. Hydroxymethylbilane <=> Uroporphyrinogen III + H2O (R03165, EC 4.2.1.75). Catalysed by uroporphyrinogen-III synthase: Mkms_0273; uroporphyrinogen III methyltransferase / synthase: Mkms_0691.
(6) Uroporphyrinogen III <=> Precorrin 2. 2 S-Adenosyl-L-methionine + Uroporphyrinogen III <=> 2 S-Adenosyl-L-homocysteine + Precorrin 2 (R03194, EC 2.1.1.107). Catalysed by uroporphyrin-III C-methyltransferase / precorrin-2 dehydrogenase / sirohydrochlorin ferrochelatase: Mkms_2120; uroporphyrinogen III methyltransferase / synthase: Mkms_0691.
(7) Precorrin 2 <=> Sirohydrochlorin. Precorrin 2 + NAD+ <=> Sirohydrochlorin + NADH + H+ (R03947, EC 1.3.1.76). Catalysed by uroporphyrin-III C-methyltransferase / precorrin-2 dehydrogenase / sirohydrochlorin ferrochelatase: Mkms_2120.
(8) Sirohydrochlorin <=> Siroheme. Siroheme + 2 H+ <=> Fe2+ + Sirohydrochlorin (R02864, EC 4.99.1.4). Catalysed by uroporphyrin-III C-methyltransferase / precorrin-2 dehydrogenase / sirohydrochlorin ferrochelatase: Mkms_2120.

Shikimate pathway, phosphoenolpyruvate + erythrose-4P => chorismate (module M00022, complete in this genome)
(1) Phosphoenolpyruvate + D-Erythrose 4-phosphate <=> 2-Dehydro-3-deoxy-D-arabino-heptonate 7-phosphate. Phosphoenolpyruvate + D-Erythrose 4-phosphate + H2O <=> 2-Dehydro-3-deoxy-D-arabino-heptonate 7-phosphate + Orthophosphate (R01826, EC 2.5.1.54). Catalysed by 3-deoxy-7-phosphoheptulonate synthase: Mkms_1178, Mkms_3335.
(2) 2-Dehydro-3-deoxy-D-arabino-heptonate 7-phosphate <=> 3-Dehydroquinate. 2-Dehydro-3-deoxy-D-arabino-heptonate 7-phosphate <=> 3-Dehydroquinate + Orthophosphate (R03083, EC 4.2.3.4). Catalysed by 3-dehydroquinate synthase: Mkms_2401.
(3) 3-Dehydroquinate <=> 3-Dehydroshikimate. 3-Dehydroquinate <=> 3-Dehydroshikimate + H2O (R03084, EC 4.2.1.10). Catalysed by 3-dehydroquinate dehydratase II: Mkms_2402.
(4) 3-Dehydroshikimate <=> Shikimate. Shikimate + NADP+ <=> 3-Dehydroshikimate + NADPH + H+ (R02413, EC 1.1.1.25). Catalysed by shikimate dehydrogenase: Mkms_4369.
(5) Shikimate <=> Shikimate 3-phosphate. ATP + Shikimate <=> ADP + Shikimate 3-phosphate (R02412, EC 2.7.1.71). Catalysed by shikimate kinase: Mkms_2400.
(6) Shikimate 3-phosphate <=> 5-O-(1-Carboxyvinyl)-3-phosphoshikimate. Phosphoenolpyruvate + Shikimate 3-phosphate <=> Orthophosphate + 5-O-(1-Carboxyvinyl)-3-phosphoshikimate (R03460, EC 2.5.1.19). Catalysed by 3-phosphoshikimate 1-carboxyvinyltransferase: Mkms_1380.
(7) 5-O-(1-Carboxyvinyl)-3-phosphoshikimate <=> Chorismate. 5-O-(1-Carboxyvinyl)-3-phosphoshikimate <=> Chorismate + Orthophosphate (R01714, EC 4.2.3.5). Catalysed by chorismate synthase: Mkms_2399.

Threonine biosynthesis, aspartate => homoserine => threonine (module M00018, complete in this genome)
(1) L-Aspartate <=> 4-Phospho-L-aspartate. ATP + L-Aspartate <=> ADP + 4-Phospho-L-aspartate (R00480, EC 2.7.2.4). Catalysed by aspartate kinase: Mkms_4978.
(2) 4-Phospho-L-aspartate <=> L-Aspartate 4-semialdehyde. L-Aspartate 4-semialdehyde + Orthophosphate + NADP+ <=> 4-Phospho-L-aspartate + NADPH + H+ (R02291, EC 1.2.1.11). Catalysed by aspartate-semialdehyde dehydrogenase: Mkms_4977.
(3) L-Aspartate 4-semialdehyde <=> L-Homoserine. L-Homoserine + NAD+ <=> L-Aspartate 4-semialdehyde + NADH + H+ (R01773, EC 1.1.1.3). Catalysed by homoserine dehydrogenase: Mkms_3970. Alternatively: L-Homoserine + NADP+ <=> L-Aspartate 4-semialdehyde + NADPH + H+ (R01775, EC 1.1.1.3). Catalysed by homoserine dehydrogenase: Mkms_3970.
(4) L-Homoserine <=> O-Phospho-L-homoserine. ATP + L-Homoserine <=> ADP + O-Phospho-L-homoserine (R01771, EC 2.7.1.39). Catalysed by homoserine kinase: Mkms_3968.
(5) O-Phospho-L-homoserine <=> L-Threonine. O-Phospho-L-homoserine + H2O <=> L-Threonine + Orthophosphate (R01466, EC 4.2.3.1). Catalysed by threonine synthase: Mkms_3969.

Lycopene biosynthesis, geranylgeranyl-PP => lycopene (module M00097, complete in this genome)
(1) Geranylgeranyl diphosphate <=> Prephytoene diphosphate. 2 Geranylgeranyl diphosphate <=> Diphosphate + Prephytoene diphosphate (R02065, EC 2.5.1.32). Catalysed by 15-cis-phytoene synthase: Mkms_5164.
(2) Prephytoene diphosphate <=> 15-cis-Phytoene. Prephytoene diphosphate <=> Diphosphate + 15-cis-Phytoene (R04218, EC 2.5.1.32). Catalysed by 15-cis-phytoene synthase: Mkms_5164.
(3) 15-cis-Phytoene <=> 15,9'-dicis-Phytofluene. Reaction R09653. No gene is listed for this step.
(4) 15,9'-dicis-Phytofluene <=> 9,15,9'-tricis-zeta-Carotene. Reaction R09654. No gene is listed for this step.
(5) 9,15,9'-tricis-zeta-Carotene <=> 9,9'-dicis-zeta-Carotene. Reaction R09655. No gene is listed for this step.
(6) 9,9'-dicis-zeta-Carotene <=> 7,9,9'-tricis-Neurosporene. Reaction R09656. No gene is listed for this step.
(7) 7,9,9'-tricis-Neurosporene <=> 7,9,7',9'-tetracis-Lycopene. Reaction R09658. No gene is listed for this step.
(8) 7,9,7',9'-tetracis-Lycopene <=> Lycopene. Reaction R07512. No gene is listed for this step.
(9) From the product of step 2: 15-cis-Phytoene <=> all-trans-Phytofluene. 15-cis-Phytoene + Acceptor <=> all-trans-Phytofluene + Reduced acceptor (R09692, EC 1.3.99.28, 1.3.99.29, 1.3.99.31). Catalysed by phytoene desaturase: Mkms_5163.
(10) all-trans-Phytofluene <=> all-trans-zeta-Carotene. all-trans-Phytofluene + Acceptor <=> all-trans-zeta-Carotene + Reduced acceptor (R04787, EC 1.3.99.28, 1.3.99.29, 1.3.99.31). Catalysed by phytoene desaturase: Mkms_5163.
(11) all-trans-zeta-Carotene <=> all-trans-Neurosporene. all-trans-zeta-Carotene + Reduced acceptor + Oxygen <=> all-trans-Neurosporene + 2 H2O + Acceptor (R04798, EC 1.3.99.26, 1.3.99.28, 1.3.99.31). Catalysed by phytoene desaturase: Mkms_5163.
(12) all-trans-Neurosporene <=> Lycopene. all-trans-Neurosporene + Reduced acceptor + Oxygen <=> Lycopene + Acceptor + 2 H2O (R04800, EC 1.3.99.26, 1.3.99.31). Catalysed by phytoene desaturase: Mkms_5163.

Ornithine-ammonia cycle (module M00978, complete in this genome)
(1) Ammonia <=> L-Glutamine. ATP + L-Glutamate + Ammonia <=> ADP + Orthophosphate + L-Glutamine (R00253, EC 6.3.1.2). Catalysed by glutamine synthetase: Mkms_0243, Mkms_0523, Mkms_0887, Mkms_2103, Mkms_2798, Mkms_3382, Mkms_3390, Mkms_4981, Mkms_5433.
(2) L-Glutamine <=> Carbamoyl phosphate. 2 ATP + L-Glutamine + HCO3- + H2O <=> 2 ADP + Orthophosphate + L-Glutamate + Carbamoyl phosphate (R00575, EC 6.3.5.5). Catalysed by carbamoyl-phosphate synthase large subunit: Mkms_2414; carbamoyl-phosphate synthase small subunit: Mkms_2413.
(3) Carbamoyl phosphate <=> L-Citrulline. Carbamoyl phosphate + L-Ornithine <=> Orthophosphate + L-Citrulline (R01398, EC 2.1.3.3). Catalysed by ornithine carbamoyltransferase: Mkms_3012.
(4) L-Citrulline <=> N-(L-Arginino)succinate. ATP + L-Citrulline + L-Aspartate <=> AMP + Diphosphate + N-(L-Arginino)succinate (R01954, EC 6.3.4.5). Catalysed by argininosuccinate synthase: Mkms_3010.
(5) N-(L-Arginino)succinate <=> L-Arginine. N-(L-Arginino)succinate <=> Fumarate + L-Arginine (R01086, EC 4.3.2.1). Catalysed by argininosuccinate lyase: Mkms_3009.
(6) L-Arginine <=> CO2 + Ammonia. L-Arginine + 2 H2O <=> L-Ornithine + CO2 + 2 Ammonia (R13308, EC 3.5.3.27). Catalysed by arginine dihydrolase: Mkms_1011.

Pantothenate biosynthesis, valine/L-aspartate => pantothenate (module M00119, complete in this genome)
(1) L-Valine <=> 3-Methyl-2-oxobutanoic acid. Reaction R01214 (Mkms_3370), as in step 5 of module M00019.
(2) 3-Methyl-2-oxobutanoic acid <=> 2-Dehydropantoate. 5,10-Methylenetetrahydrofolate + 3-Methyl-2-oxobutanoic acid + H2O <=> Tetrahydrofolate + 2-Dehydropantoate (R01226, EC 2.1.2.11). Catalysed by 3-methyl-2-oxobutanoate hydroxymethyltransferase: Mkms_3394.
(3) 2-Dehydropantoate <=> (R)-Pantoate. (R)-Pantoate + NADP+ <=> 2-Dehydropantoate + NADPH + H+ (R02472, EC 1.1.1.169). Catalysed by 2-dehydropantoate 2-reductase: Mkms_1723, Mkms_1739, Mkms_2354.
(4) New starting compound: L-Aspartate <=> beta-Alanine. L-Aspartate <=> beta-Alanine + CO2 (R00489, EC 4.1.1.11, 4.1.1.15). Catalysed by aspartate 1-decarboxylase: Mkms_4847; glutamate decarboxylase: Mkms_1162.
(5) (R)-Pantoate + beta-Alanine <=> Pantothenate. ATP + (R)-Pantoate + beta-Alanine <=> AMP + Diphosphate + Pantothenate (R02473, EC 6.3.2.1). Catalysed by pantoate--beta-alanine ligase: Mkms_4848.

Leucine biosynthesis, 2-oxoisovalerate => 2-oxoisocaproate (module M00432, complete in this genome)
(1) 3-Methyl-2-oxobutanoic acid + Acetyl-CoA <=> alpha-Isopropylmalate. alpha-Isopropylmalate + CoA <=> Acetyl-CoA + 3-Methyl-2-oxobutanoic acid + H2O (R01213, EC 2.3.3.13). Catalysed by 2-isopropylmalate synthase: Mkms_4987.
(2) alpha-Isopropylmalate <=> (2R,3S)-3-Isopropylmalate. alpha-Isopropylmalate <=> 2-Isopropylmaleate + H2O (R03968, EC 4.2.1.33). Catalysed by 3-isopropylmalate/(R)-2-methylmalate dehydratase large subunit: Mkms_1967; 3-isopropylmalate/(R)-2-methylmalate dehydratase small subunit: Mkms_1968. Then: (2R,3S)-3-Isopropylmalate <=> 2-Isopropylmaleate + H2O (R04001, EC 4.2.1.33). Catalysed by 3-isopropylmalate/(R)-2-methylmalate dehydratase large subunit: Mkms_1967; 3-isopropylmalate/(R)-2-methylmalate dehydratase small subunit: Mkms_1968.
(3) (2R,3S)-3-Isopropylmalate => 4-Methyl-2-oxopentanoate. (2R,3S)-3-Isopropylmalate + NAD+ <=> (2S)-2-Isopropyl-3-oxosuccinate + NADH + H+ (R04426, EC 1.1.1.85). Catalysed by 3-isopropylmalate dehydrogenase: Mkms_1957, Mkms_2617. Then: 4-Methyl-2-oxopentanoate + CO2 <=> (2S)-2-Isopropyl-3-oxosuccinate (R01652). Non-enzymatic.

dTDP-L-Rha biosynthesis, Glc-1P => dTDP-L-Rha (module M00793, complete in this genome)
(1) D-Glucose 1-phosphate <=> dTDP-glucose. dTTP + D-Glucose 1-phosphate <=> Diphosphate + dTDP-glucose (R02328, EC 2.7.7.24). Catalysed by glucose-1-phosphate thymidylyltransferase: Mkms_0446.
(2) dTDP-glucose <=> dTDP-4-oxo-6-deoxy-D-glucose. dTDP-glucose <=> dTDP-4-oxo-6-deoxy-D-glucose + H2O (R06513, EC 4.2.1.46). Catalysed by dTDP-glucose 4,6-dehydratase: Mkms_1082.
(3) dTDP-4-oxo-6-deoxy-D-glucose <=> dTDP-4-dehydro-beta-L-rhamnose (R06514, EC 5.1.3.13). Catalysed by dTDP-4-dehydrorhamnose 3,5-epimerase: Mkms_1081.
(4) dTDP-4-dehydro-beta-L-rhamnose <=> dTDP-L-rhamnose. dTDP-L-rhamnose + NADP+ <=> dTDP-4-dehydro-beta-L-rhamnose + NADPH + H+ (R02777, EC 1.1.1.133). Catalysed by dTDP-4-dehydrorhamnose reductase: Mkms_1336.

C10-C20 isoprenoid biosynthesis, bacteria (module M00364, complete in this genome)
(1) Dimethylallyl diphosphate + Isopentenyl diphosphate <=> Geranyl diphosphate. Dimethylallyl diphosphate + Isopentenyl diphosphate <=> Diphosphate + Geranyl diphosphate (R01658, EC 2.5.1.1). Catalysed by geranylgeranyl diphosphate synthase, type I: Mkms_2299, Mkms_3331, Mkms_5162; geranylgeranyl diphosphate synthase, type II: Mkms_2359.
(2) Geranyl diphosphate + Isopentenyl diphosphate <=> trans,trans-Farnesyl diphosphate. Geranyl diphosphate + Isopentenyl diphosphate <=> Diphosphate + trans,trans-Farnesyl diphosphate (R02003, EC 2.5.1.10). Catalysed by geranylgeranyl diphosphate synthase, type I: Mkms_2299, Mkms_3331, Mkms_5162; geranylgeranyl diphosphate synthase, type II: Mkms_2359.
(3) trans,trans-Farnesyl diphosphate + Isopentenyl diphosphate <=> Geranylgeranyl diphosphate. trans,trans-Farnesyl diphosphate + Isopentenyl diphosphate <=> Diphosphate + Geranylgeranyl diphosphate (R02061, EC 2.5.1.29). Catalysed by geranylgeranyl diphosphate synthase, type I: Mkms_2299, Mkms_3331, Mkms_5162; geranylgeranyl diphosphate synthase, type II: Mkms_2359.

Ergothioneine biosynthesis, bacteria, histidine => ergothioneine (module M01062, complete in this genome)
(1) L-Glutamate + L-Cysteine => gamma-L-Glutamyl-L-cysteine. ATP + L-Glutamate + L-Cysteine <=> ADP + Orthophosphate + gamma-L-Glutamyl-L-cysteine (R00894, EC 6.3.2.2). Catalysed by glutamate---cysteine ligase: Mkms_4971.
(2) New starting compound: L-Histidine => Hercynine. L-Histidine + 3 S-Adenosyl-L-methionine + H+ <=> Hercynine + 3 S-Adenosyl-L-homocysteine (R01169, EC 2.1.1.44). Catalysed by L-histidine Nalpha-methyltransferase: Mkms_4968.
(3) gamma-L-Glutamyl-L-cysteine + Hercynine => gamma-L-Glutamyl-S-(hercyn-2-yl)-L-cysteine S-oxide. Hercynine + gamma-L-Glutamyl-L-cysteine + Oxygen <=> gamma-L-Glutamyl-S-(hercyn-2-yl)-L-cysteine S-oxide + H2O (R11013, EC 1.14.99.50). Catalysed by gamma-glutamyl hercynylcysteine S-oxide synthase: Mkms_4970.
(4) gamma-L-Glutamyl-S-(hercyn-2-yl)-L-cysteine S-oxide => S-(Hercyn-2-yl)-L-cysteine S-oxide. gamma-L-Glutamyl-S-(hercyn-2-yl)-L-cysteine S-oxide + H2O <=> S-(Hercyn-2-yl)-L-cysteine S-oxide + L-Glutamate (R11021, EC 3.5.1.118). Catalysed by gamma-glutamyl hercynylcysteine S-oxide hydrolase: Mkms_4969.
(5) S-(Hercyn-2-yl)-L-cysteine S-oxide => Ergothioneine. S-(Hercyn-2-yl)-L-cysteine S-oxide + Reduced acceptor <=> Ergothioneine + Pyruvate + Ammonia + Acceptor (R11023, EC 4.4.1.36). Catalysed by hercynylcysteine S-oxide lyase: Mkms_4967.

Heme biosynthesis, plants and bacteria, glutamate => heme (module M00121, partly present)
(1) L-Glutamate <=> L-Glutamyl-tRNA(Glu). tRNA(Glu) + L-Glutamate + ATP <=> L-Glutamyl-tRNA(Glu) + Diphosphate + AMP (R05578, EC 6.1.1.17). Catalysed by glutamyl-tRNA synthetase: Mkms_1965, Mkms_5029.
(2) L-Glutamyl-tRNA(Glu) <=> (S)-4-Amino-5-oxopentanoate. Reaction R04109 (Mkms_0689), as in step 1 of module M00846.
(3) (S)-4-Amino-5-oxopentanoate <=> 5-Aminolevulinate. Reaction R02272 (Mkms_0703), as in step 2 of module M00846.
(4) 5-Aminolevulinate <=> Porphobilinogen. Reaction R00036 (Mkms_0692), as in step 3 of module M00846.
(5) Porphobilinogen <=> Hydroxymethylbilane. Reaction R00084 (Mkms_0690), as in step 4 of module M00846.
(6) Hydroxymethylbilane <=> Uroporphyrinogen III. Reaction R03165 (Mkms_0273, Mkms_0691), as in step 5 of module M00846.
(7) Uroporphyrinogen III <=> Coproporphyrinogen III. Uroporphyrinogen III <=> Coproporphyrinogen III + 4 CO2 (R03197, EC 4.1.1.37). Catalysed by uroporphyrinogen decarboxylase: Mkms_2258.
(8) Coproporphyrinogen III <=> Protoporphyrinogen IX. Reaction R03220 or R06895. No gene is listed for this step.
(9) Protoporphyrinogen IX <=> Protoporphyrin. Protoporphyrinogen IX + 3 Oxygen <=> Protoporphyrin + 3 Hydrogen peroxide (R03222, EC 1.3.3.4). Catalysed by protoporphyrinogen/coproporphyrinogen III oxidase: Mkms_2259.
(10) Protoporphyrin <=> Heme. Protoporphyrin + Fe2+ <=> Heme + 2 H+ (R00310, EC 4.98.1.1). Catalysed by protoporphyrin/coproporphyrin ferrochelatase: Mkms_2503.

Riboflavin biosynthesis, plants and bacteria, GTP => riboflavin/FMN/FAD (module M00125, partly present)
(1) GTP <=> 2,5-Diamino-6-(5-phospho-D-ribosylamino)pyrimidin-4(3H)-one. GTP + 4 H2O <=> Formate + 2,5-Diamino-6-(5-phospho-D-ribosylamino)pyrimidin-4(3H)-one + 2 Orthophosphate (R00425, EC 3.5.4.25). Catalysed by 3,4-dihydroxy 2-butanone 4-phosphate synthase / GTP cyclohydrolase II: Mkms_2437.
(2) 2,5-Diamino-6-(5-phospho-D-ribosylamino)pyrimidin-4(3H)-one <=> 5-Amino-6-(5'-phosphoribosylamino)uracil. 2,5-Diamino-6-(5-phospho-D-ribosylamino)pyrimidin-4(3H)-one + H2O <=> 5-Amino-6-(5'-phosphoribosylamino)uracil + Ammonia (R03459, EC 3.5.4.26). Catalysed by diaminohydroxyphosphoribosylaminopyrimidine deaminase / 5-amino-6-(5-phosphoribosylamino)uracil reductase: Mkms_2433.
(3) 5-Amino-6-(5'-phosphoribosylamino)uracil <=> 5-Amino-6-(5'-phospho-D-ribitylamino)uracil. 5-Amino-6-(5'-phospho-D-ribitylamino)uracil + NADP+ <=> 5-Amino-6-(5'-phosphoribosylamino)uracil + NADPH + H+ (R03458, EC 1.1.1.193). Catalysed by diaminohydroxyphosphoribosylaminopyrimidine deaminase / 5-amino-6-(5-phosphoribosylamino)uracil reductase: Mkms_2433.
(4) 5-Amino-6-(5'-phospho-D-ribitylamino)uracil <=> 5-Amino-6-(1-D-ribitylamino)uracil. Reaction R07280. No gene is listed for this step.
(5) New starting compound: D-Ribulose 5-phosphate <=> L-3,4-Dihydroxybutan-2-one 4-phosphate. D-Ribulose 5-phosphate <=> L-3,4-Dihydroxybutan-2-one 4-phosphate + Formate (R07281, EC 4.1.99.12). Catalysed by 3,4-dihydroxy 2-butanone 4-phosphate synthase: Mkms_1560; 3,4-dihydroxy 2-butanone 4-phosphate synthase / GTP cyclohydrolase II: Mkms_2437.
(6) 5-Amino-6-(1-D-ribitylamino)uracil + L-3,4-Dihydroxybutan-2-one 4-phosphate <=> 6,7-Dimethyl-8-(D-ribityl)lumazine. 5-Amino-6-(1-D-ribitylamino)uracil + L-3,4-Dihydroxybutan-2-one 4-phosphate <=> 6,7-Dimethyl-8-(D-ribityl)lumazine + 2 H2O + Orthophosphate (R04457, EC 2.5.1.78). Catalysed by 6,7-dimethyl-8-ribityllumazine synthase: Mkms_2438.
(7) 6,7-Dimethyl-8-(D-ribityl)lumazine <=> Riboflavin. 2 6,7-Dimethyl-8-(D-ribityl)lumazine <=> Riboflavin + 5-Amino-6-(1-D-ribitylamino)uracil (R00066, EC 2.5.1.9). Catalysed by riboflavin synthase: Mkms_2436.
(8) Riboflavin <=> FMN. ATP + Riboflavin <=> ADP + FMN (R00549, EC 2.7.1.26). Catalysed by riboflavin kinase / FMN adenylyltransferase: Mkms_2144.
(9) FMN <=> FAD. ATP + FMN <=> Diphosphate + FAD (R00161, EC 2.7.7.2). Catalysed by riboflavin kinase / FMN adenylyltransferase: Mkms_2144.

Menaquinone biosynthesis, chorismate (+ polyprenyl-PP) => menaquinol (module M00116, partly present)
(1) Chorismate <=> Isochorismate (R01717, EC 5.4.4.2). Catalysed by isochorismate synthase: Mkms_1405.
(2) Isochorismate <=> 2-Succinyl-5-enolpyruvyl-6-hydroxy-3-cyclohexene-1-carboxylate. Isochorismate + 2-Oxoglutarate <=> 2-Succinyl-5-enolpyruvyl-6-hydroxy-3-cyclohexene-1-carboxylate + CO2 (R08165, EC 2.2.1.9). Catalysed by 2-succinyl-5-enolpyruvyl-6-hydroxy-3-cyclohexene-1-carboxylate synthase: Mkms_0765.
(3) 2-Succinyl-5-enolpyruvyl-6-hydroxy-3-cyclohexene-1-carboxylate <=> (1R,6R)-6-Hydroxy-2-succinylcyclohexa-2,4-diene-1-carboxylate. Reaction R08166. No gene is listed for this step.
(4) (1R,6R)-6-Hydroxy-2-succinylcyclohexa-2,4-diene-1-carboxylate <=> 2-Succinylbenzoate. 2-Succinylbenzoate + H2O <=> (1R,6R)-6-Hydroxy-2-succinylcyclohexa-2,4-diene-1-carboxylate (R04031, EC 4.2.1.113). Catalysed by o-succinylbenzoate synthase: Mkms_0758.
(5) 2-Succinylbenzoate <=> 2-Succinylbenzoyl-CoA. ATP + 2-Succinylbenzoate + CoA <=> AMP + Diphosphate + 2-Succinylbenzoyl-CoA (R04030, EC 6.2.1.26). Catalysed by o-succinylbenzoate---CoA ligase: Mkms_0740.
(6) 2-Succinylbenzoyl-CoA <=> 1,4-Dihydroxy-2-naphthoyl-CoA. 2-Succinylbenzoyl-CoA <=> 1,4-Dihydroxy-2-naphthoyl-CoA + H2O (R07263, EC 4.1.3.36). Catalysed by naphthoate synthase: Mkms_0749.
(7) 1,4-Dihydroxy-2-naphthoyl-CoA <=> 1,4-Dihydroxy-2-naphthoate. 1,4-Dihydroxy-2-naphthoyl-CoA + H2O <=> 1,4-Dihydroxy-2-naphthoate + CoA (R07262, EC 3.1.2.28). Catalysed by 1,4-dihydroxy-2-naphthoyl-CoA hydrolase: Mkms_2852.
(8) 1,4-Dihydroxy-2-naphthoate + all-trans-Polyprenyl diphosphate <=> Demethylmenaquinol. all-trans-Polyprenyl diphosphate + 1,4-Dihydroxy-2-naphthoate <=> Demethylmenaquinol + Diphosphate + CO2 (R10757, EC 2.5.1.74). Catalysed by 1,4-dihydroxy-2-naphthoate polyprenyltransferase: Mkms_0716.
(9) Demethylmenaquinol <=> Menaquinol. Demethylmenaquinol + S-Adenosyl-L-methionine <=> Menaquinol + S-Adenosyl-L-homocysteine (R09736, EC 2.1.1.163). Catalysed by demethylmenaquinone methyltransferase / 2-methoxy-6-polyprenyl-1,4-benzoquinol methylase: Mkms_0777.

Lysine biosynthesis, DAP aminotransferase pathway, aspartate => lysine (module M00527, partly present)
(1) L-Aspartate <=> 4-Phospho-L-aspartate. Reaction R00480 (Mkms_4978), as in step 1 of module M00018.
(2) 4-Phospho-L-aspartate <=> L-Aspartate 4-semialdehyde. Reaction R02291 (Mkms_4977), as in step 2 of module M00018.
(3) L-Aspartate 4-semialdehyde <=> (2S,4S)-4-Hydroxy-2,3,4,5-tetrahydrodipicolinate. L-Aspartate 4-semialdehyde + Pyruvate <=> (2S,4S)-4-Hydroxy-2,3,4,5-tetrahydrodipicolinate + H2O (R10147, EC 4.3.3.7). Catalysed by 4-hydroxy-tetrahydrodipicolinate synthase: Mkms_1724, Mkms_1740, Mkms_2162, Mkms_2658.
(4) (2S,4S)-4-Hydroxy-2,3,4,5-tetrahydrodipicolinate <=> 2,3,4,5-Tetrahydrodipicolinate. 2,3,4,5-Tetrahydrodipicolinate + NAD+ + H2O <=> (2S,4S)-4-Hydroxy-2,3,4,5-tetrahydrodipicolinate + NADH + H+ (R04198, EC 1.17.1.8). Catalysed by 4-hydroxy-tetrahydrodipicolinate reductase: Mkms_2153, Mkms_3641. Alternatively: 2,3,4,5-Tetrahydrodipicolinate + NADP+ + H2O <=> (2S,4S)-4-Hydroxy-2,3,4,5-tetrahydrodipicolinate + NADPH + H+ (R04199, EC 1.17.1.8). Catalysed by 4-hydroxy-tetrahydrodipicolinate reductase: Mkms_2153, Mkms_3641.
(5) 2,3,4,5-Tetrahydrodipicolinate <=> LL-2,6-Diaminoheptanedioate. Reaction R07613. No gene is listed for this step.
(6) LL-2,6-Diaminoheptanedioate <=> meso-2,6-Diaminoheptanedioate (R02735, EC 5.1.1.7). Catalysed by diaminopimelate epimerase: Mkms_2209.
(7) meso-2,6-Diaminoheptanedioate <=> L-Lysine. meso-2,6-Diaminoheptanedioate <=> L-Lysine + CO2 (R00451, EC 4.1.1.20). Catalysed by diaminopimelate decarboxylase: Mkms_3971.

Tryptophan biosynthesis, chorismate => tryptophan (module M00023, partly present)
(1) Chorismate <=> Anthranilate. Chorismate + Ammonia <=> Anthranilate + Pyruvate + H2O (R00985, EC 4.1.3.27). Catalysed by anthranilate synthase component I: Mkms_3112. Alternatively: Chorismate + L-Glutamine <=> Anthranilate + Pyruvate + L-Glutamate (R00986, EC 4.1.3.27). Catalysed by anthranilate synthase component I: Mkms_3112.
(2) Anthranilate <=> N-(5-Phospho-D-ribosyl)anthranilate. N-(5-Phospho-D-ribosyl)anthranilate + Diphosphate <=> Anthranilate + 5-Phospho-alpha-D-ribose 1-diphosphate (R01073, EC 2.4.2.18). Catalysed by anthranilate phosphoribosyltransferase: Mkms_3352.
(3) N-(5-Phospho-D-ribosyl)anthranilate <=> 1-(2-Carboxyphenylamino)-1-deoxy-D-ribulose 5-phosphate (R03509, EC 5.3.1.24). Catalysed by phosphoribosyl isomerase A: Mkms_3118.
(4) 1-(2-Carboxyphenylamino)-1-deoxy-D-ribulose 5-phosphate <=> Indoleglycerol phosphate. 1-(2-Carboxyphenylamino)-1-deoxy-D-ribulose 5-phosphate <=> Indoleglycerol phosphate + CO2 + H2O (R03508, EC 4.1.1.48). Catalysed by indole-3-glycerol phosphate synthase: Mkms_3110.
(5) Indoleglycerol phosphate <=> L-Tryptophan. L-Serine + Indoleglycerol phosphate <=> L-Tryptophan + D-Glyceraldehyde 3-phosphate + H2O (R02722, EC 4.2.1.20). Catalysed by tryptophan synthase alpha chain: Mkms_3108; tryptophan synthase beta chain: Mkms_3109; tryptophan synthase beta chain: Mkms_2635.

Glyoxylate cycle (module M00012, partly present)
(1) Acetyl-CoA + Oxaloacetate <=> Citrate. Citrate + CoA <=> Acetyl-CoA + H2O + Oxaloacetate (R00351, EC 2.3.3.1). Catalysed by citrate synthase: Mkms_4543, Mkms_4546.
(2) Citrate <=> cis-Aconitate. Citrate <=> cis-Aconitate + H2O (R01325, EC 4.2.1.3). Catalysed by aconitate hydratase A / 2-methylisocitrate dehydratase: Mkms_2494.
(3) cis-Aconitate <=> Isocitrate. Isocitrate <=> cis-Aconitate + H2O (R01900, EC 4.2.1.3). Catalysed by aconitate hydratase A / 2-methylisocitrate dehydratase: Mkms_2494.
(4) Isocitrate <=> Glyoxylate. Isocitrate <=> Succinate + Glyoxylate (R00479, EC 4.1.3.1). Catalysed by isocitrate/methylisocitrate lyase: Mkms_0196, Mkms_0649.
(5) Acetyl-CoA + Glyoxylate <=> (S)-Malate. (S)-Malate + CoA <=> Acetyl-CoA + H2O + Glyoxylate (R00472, EC 2.3.3.9). Catalysed by malate synthase: Mkms_2861.
